One subsystem of AGORA2 Staphylococcus aureus subsp aureus NCTC 8325, a genome-scale metabolic model of Staphylococcus aureus subsp aureus NCTC 8325, version 2.01: 5 reactions and 4 genes.

reaction | equation | compartment | EC | gene rule | PMID
Propanoate:CoA ligase (AMP-forming) irreversible | ATP + H+ + Propionate → Propinol adenylate + Diphosphate | cytosol | - | SAOUHSC_01846 | -
Propinol Adenylate:Coa Ligase (AMP-Forming) Ec:6.2.1.17 Ec:6.2.1.1 | Propinol adenylate + CoA ⇌ AMP + H+ + Propanoyl-CoA | cytosol | 6.2.1.17 | SAOUHSC_01846 | -
ATP:(R)-Glycerate 3-Phosphotransferase Ec:2.7.1.31 | ATP + D-glycerate → 3-Phospho-D-glycerate + ADP + H+ | cytosol | 2.7.1.31 | SAOUHSC_00756 or SAOUHSC_02723 | -
Isocitrate:NADP+ Oxidoreductase (Decarboxylating) Ec:1.1.1.42 | Isocitrate + NADP+ ⇌ oxalatosuccinate(3-) + H+ + NADPH | cytosol | 1.1.1.42 | SAOUHSC_01801 | -
Oxalosuccinate:NADP+ Oxidoreductase (Decarboxylating) Ec:1.1.1.42 | oxalatosuccinate(3-) + H+ → 2-Oxoglutarate + CO2 | cytosol | 1.1.1.42 | SAOUHSC_01801 | -

Subsystem: Unassigned